Lactobacillus delbrueckii subsp. lactis strain CNRZ333 (Tjmoutinho/Lactobacillus): Glycine, serine and threonine metabolism
Organism: Lactobacillus delbrueckii subsp. lactis
18 reactions and 19 genes.
The model file names no subsystems; reactions are grouped by the subsystem or pathway that their identifiers have in BiGG, VMH, KEGG or MetaCyc, so a group may be only a fragment of its pathway.

1. ATP:L-aspartate 4-phosphotransferase (rxn00337_c), EC 2.7.2.4
   ATP + L-Aspartate <-> ADP + 4-Phospho-L-aspartate  (cytosol)
   Genes: 29397_._9_._peg_._1358 or 29397_._9_._peg_._702

2. L-Aspartate-4-semialdehyde:NADP+ oxidoreductase (phosphorylating) (rxn01643_c), EC 1.2.1.11
   NADPH + H+ + 4-Phospho-L-aspartate -> NADP + Phosphate + L-Aspartate4-semialdehyde  (cytosol)
   Genes: 29397_._9_._peg_._1357 or 29397_._9_._peg_._1357

3. L-Homoserine:NAD+ oxidoreductase (rxn01301_c), EC 1.1.1.3
   NAD + L-Homoserine <-> NADH + H+ + L-Aspartate4-semialdehyde  (cytosol)
   Genes: 29397_._9_._peg_._1359 or 29397_._9_._peg_._1359

4. L-Homoserine:NADP+ oxidoreductase (rxn01302_c), EC 1.1.1.3
   NADP + L-Homoserine <-> NADPH + H+ + L-Aspartate4-semialdehyde  (cytosol)
   Genes: 29397_._9_._peg_._1359 or 29397_._9_._peg_._1359

5. ATP:(R)-glycerate 3-phosphotransferase (rxn01102_c), EC 2.7.1.31
   ATP + Glycerate <-> ADP + H+ + 3-Phosphoglycerate  (cytosol)
   Genes: (29397_._9_._peg_._603 or 29397_._9_._peg_._604) or 29397_._9_._peg_._1467

6. 3-Phospho-D-glycerate:NAD+ 2-oxidoreductase (rxn01101_c), EC 1.1.1.95
   NAD + 3-Phosphoglycerate <-> NADH + H+ + 3-Phosphonooxypyruvate  (cytosol)
   Genes: 29397_._9_._peg_._594 or 29397_._9_._peg_._632

7. 3-Phosphoserine:2-oxoglutarate aminotransferase (rxn02914_c), EC 2.6.1.52
   2-Oxoglutarate + phosphoserine <-> L-Glutamate + 3-Phosphonooxypyruvate  (cytosol)
   Genes: 29397_._9_._peg_._595

8. D-Glycerate:NADP+ 2-oxidoreductase (rxn01013_c), EC 1.1.1.79, 1.1.1.81
   NADP + Glycerate <-> NADPH + H+ + Hydroxypyruvate  (cytosol)
   Genes: 29397_._9_._peg_._1947 or 29397_._9_._peg_._1947

9. D-Glycerate:NAD+ 2-oxidoreductase (rxn01011_c), EC 1.1.1.26, 1.1.1.29, 1.1.1.81
   NAD + Glycerate <-> NADH + H+ + Hydroxypyruvate  (cytosol)
   Genes: 29397_._9_._peg_._1947 or 29397_._9_._peg_._1947 or 29397_._9_._peg_._1947

10. ATP:L-homoserine O-phosphotransferase (rxn01300_c), EC 2.7.1.39
   ATP + L-Homoserine <-> ADP + H+ + O-Phospho-L-homoserine  (cytosol)
   Genes: 29397_._9_._peg_._1844

11. O-phospho-L-homoserine phosphate-lyase (adding water;L-threonine-forming) (rxn01069_c), EC 4.2.3.1, 4.2.99.2
   H2O + O-Phospho-L-homoserine -> Phosphate + L-Threonine  (cytosol)
   Genes: 29397_._9_._peg_._1843

12. rxn12191 (rxn12191_c), EC 1.1.1.-, 1.1.1.1
   NADP + Choline <-> NADPH + H+ + Betaine aldehyde  (cytosol)
   Genes: 29397_._9_._peg_._2023 or 29397_._9_._peg_._2076

13. choline dehydrogenase (rxn10770_c), EC 1.1.1.1
   NAD + Choline <-> NADH + H+ + Betaine aldehyde  (cytosol)
   Genes: 29397_._9_._peg_._2023 or 29397_._9_._peg_._2076

14. L-serine hydro-lyase (adding hydrogen sulfide, L-cysteine-forming) (rxn05909_c), EC 4.2.1.22
   L-Serine + H+ + H2S <-> H2O + L-Cysteine  (cytosol)
   Genes: 29397_._9_._peg_._1335

15. S-aminomethyldihydrolipoylprotein:(6S)-tetrahydrofolate aminomethyltransferase (ammonia-forming) (rxn06600_c), EC 2.1.2.10
   Tetrahydrofolate + S-Aminomethyldihydrolipoylprotein -> NH3 + 5-10-Methylenetetrahydrofolate + Dihydrolipolprotein  (cytosol)
   Genes: 29397_._9_._peg_._1432

16. L-cystathionine cysteine-lyase (deaminating; 2-oxobutanoate-forming) (rxn00742_c), EC 4.4.1.1
   H2O + Cystathionine -> NH3 + L-Cysteine + 2-Oxobutyrate  (cytosol)
   Genes: 29397_._9_._peg_._1336

17. L-serine hydro-lyase [adding 1-C-(indol-3-yl)glycerol 3-phosphate; L-tryptophan and glyceraldehyde-3-phosphate-forming] (rxn01964_c), EC 4.2.1.20
   L-Serine + Indoleglycerol phosphate -> H2O + L-Tryptophan + Glyceraldehyde3-phosphate  (cytosol)
   Genes: 29397_._9_._peg_._615

18. S-Adenosyl-L-methionine:glycine N-methyltransferase (rxn00270_c), EC 2.1.1.156, 2.1.1.162, 2.1.1.20
   S-Adenosyl-homocysteine + H+ + Sarcosine -> S-Adenosyl-L-methionine + Glycine  (cytosol)